One subsystem of Path2Models BMID000000142135, a genome-scale metabolic model of Helicobacter pylori (strain 35A): 12 reactions and 13 genes.
The model assigns no subsystems; reactions are grouped by the KEGG pathway of their KEGG reaction, so a group may be only a fragment of its pathway. Arrows are two-way because the pipeline did not curate directions.

1. protoheme ferro-lyase (protoporphyrin-forming), EC 4.99.1.1
   2 H(+) + heme b ⇌ Fe(2+) + Protoporphyrin  (intracellular)
   Genes: HMPREF4655_21226 or HMPREF4655_21269
   KEGG R00310

2. Fe(II):oxygen oxidoreductase, EC 1.16.3.1
   4 H(+) + 4 Fe(2+) + dioxygen ⇌ 4 Fe(3+) + 2 H2O  (intracellular)
   Genes: HMPREF4655_20947
   KEGG R00078

3. Uroporphyrinogen-III carboxy-lyase, EC 4.1.1.37
   4 H(+) + uroporphyrinogen III(8-) ⇌ 4 CO(2) + coproporphyrinogen III(4-)  (intracellular)
   Genes: HMPREF4655_20997
   KEGG R03197

4. coproporphyrinogen-III:S-adenosyl-L-methionine oxidoreductase(decarboxylating), EC 1.3.99.22
   2 CO(2) + 2 5'-deoxyadenosine + protoporphyrinogen(2-) + 2 L-methionine zwitterion ⇌ 2 S-adenosyl-L-methionine + coproporphyrinogen III(4-)  (intracellular)
   Genes: HMPREF4655_20935 or HMPREF4655_21417
   KEGG R06895

5. Coproporphyrinogen:oxygen oxidoreductase(decarboxylating), EC 1.3.3.3
   2 H(+) + dioxygen + coproporphyrinogen III(4-) ⇌ 2 CO(2) + 2 H2O + protoporphyrinogen(2-)  (intracellular)
   Genes: HMPREF4655_20935 or HMPREF4655_21417
   KEGG R03220

6. Uroporphyrinogen I carboxy-lyase, EC 4.1.1.37
   4 H(+) + uroporphyrinogen I ⇌ 4 CO(2) + coproporphyrinogen I  (intracellular)
   Genes: HMPREF4655_20997
   KEGG R04972

7. Hydroxymethylbilane hydro-lyase(cyclizing), EC 4.2.1.75
   H2O + uroporphyrinogen III(8-) ⇌ preuroporphyrinogen(8-)  (intracellular)
   Genes: HMPREF4655_21415
   KEGG R03165

8. porphobilinogen:(4-[2-carboxyethyl]-3-[carboxymethyl]pyrrol-2-yl)methyltransferase (hydrolysing), EC 2.5.1.61, 4.2.1.24, 4.3.1.8
   H2O + 4 porphobilinogen(1-) ⇌ 4 NH4(+) + preuroporphyrinogen(8-)  (intracellular)
   Genes: HMPREF4655_20481
   KEGG R00084

9. 5-aminolevulinate hydro-lyase (adding 5-aminolevulinate and cyclizing; porphobilinogen-forming), EC 4.2.1.24
   H(+) + 2 H2O + porphobilinogen(1-) ⇌ 2 5-aminolevulinate  (intracellular)
   Genes: HMPREF4655_20405
   KEGG R00036

10. (S)-4-Amino-5-oxopentanoate 4,5-aminomutase, EC 5.4.3.8
   5-aminolevulinate ⇌ (S)-4-amino-5-oxopentanoic acid zwitterion  (intracellular)
   Genes: HMPREF4655_20549
   KEGG R02272

11. L-glutamate-semialdehyde: NADP+ oxidoreductase(L-glutamyl-tRNA(Glu)-forming), EC 1.2.1.70
   H(+) + NADPH + L-glutamyl-tRNA(Glu) ⇌ (S)-4-amino-5-oxopentanoic acid zwitterion + NADP(+) + tRNA(Glu)  (intracellular)
   Genes: HMPREF4655_20483
   KEGG R04109

12. L-glutamate:tRNA(Glu) ligase (AMP-forming), EC 6.1.1.17, 6.1.1.24
   ATP + L-glutamate + tRNA(Glu) ⇌ diphosphate(3-) + AMP + L-glutamyl-tRNA(Glu)  (intracellular)
   Genes: HMPREF4655_20700 or HMPREF4655_20957
   KEGG R05578

Genes: HMPREF4655_20935, HMPREF4655_21417, HMPREF4655_21226, HMPREF4655_21269, HMPREF4655_20947, HMPREF4655_20997, HMPREF4655_21415, HMPREF4655_20481, HMPREF4655_20405, HMPREF4655_20549, HMPREF4655_20483, HMPREF4655_20700, HMPREF4655_20957

Subsystem: Porphyrin and chlorophyll metabolism